Model Exported from COBRA Toolbox (emilpaulitz/PCM): genome-scale metabolic model of an organism or community that the file does not name
File ath.Bay_0.tmpVer.ecModel.yml in the GitHub repository emilpaulitz/PCM.

The model has 2905 reactions, 1692 metabolites and 469 genes. Metabolites by compartment: chloroplast 1405, chloroplastMembrane 101, plastoglobuli 96, cytosol 77, outerChloroplastEnvelopeMembrane 12, thylakoidLumen 1.

Subsystems (reactions, genes):
- Reactions with no subsystem: 697, 469
- lipid remodeling, cold stress: 306, 2
- SLIME pseudo reaction: 210, 0
- transport: 119, 8
- 2-Oxocarboxylic acid metabolism: 103, 37
- Carotenoid metabolism: 88, 12
- fatty acid synthesis: 80, 21
- porphyrin and chlorophyll metabolism: 60, 27
- Cysteine and methionine metabolism: 57, 16
- Purine metabolism: 56, 16
- Starch and sucrose metabolism: 52, 24
- export: 52, 0
- Calvin-Benson cycle: 52, 24
- Nucleotide metabolism: 49, 6
- Pyrimidine metabolism: 45, 16
- Arginine and proline metabolism: 44, 17
- Phenylalanine, tyrosine and tryptophan biosynthesis: 43, 18
- Glycine, serine and threonine metabolism: 43, 21
- terpenoid backbone biosynthesis: 41, 16
- Alanine, aspartate and glutamate metabolism: 40, 16
- Metabolism of xenobiotics by cytochrome P450: 38, 4
- galactolipid synthesis, prokaryotic pathway: 37, 4
- Valine, leucine and isoleucine biosynthesis: 36, 12
- MetaCyc:Calvin-Benson-Bassham cycle: 34, 19
- Lightreactions: 31, 60
- Water-water cycle: 31, 48
- MetaCyc:glycolysis I (from glucose 6-phosphate): 30, 18
- Glucosinolate biosynthesis: 29, 10
- Aminoacyl-tRNA biosynthesis: 29, 10
- MetaCyc:glycolysis II (from fructose 6-phosphate): 28, 17
- MetaCyc:gluconeogenesis I: 28, 14
- MetaCyc:phytyl diphosphate biosynthesis: 27, 9
- MetaCyc:glycolysis IV: 26, 16
- Lysine biosynthesis: 26, 8
- import: 25, 0
- Glycolysis / Gluconeogenesis: 25, 14
- Pyruvate metabolism: 25, 15
- Ubiquinone and other terpenoid-quinone biosynthesis: 25, 8
- Oxidative phosphate pentose cycle: 22, 10
- exchange: 21, 0
- MetaCyc:Rubisco shunt: 20, 15
- MetaCyc:sucrose biosynthesis I (from photosynthesis): 19, 9
- Histidine metabolism: 19, 11
- Fructose and mannose metabolism: 18, 8
- starch synthesis: 17, 9
- Pantothenate and CoA biosynthesis: 17, 5
- Galactose metabolism: 17, 3
- Valine, leucine and isoleucine degradation: 17, 1
- pseudo reaction: 16, 0
- MetaCyc:L-arginine biosynthesis II (acetyl cycle): 16, 10
- starch degradation: 16, 9
- Riboflavin metabolism: 16, 5
- Shikimate Pathway: 16, 8
- MetaCyc:methylerythritol phosphate pathway II: 15, 8
- galactolipid synthesis, eukaryotic pathway: 15, 3
- photorespiration: 15, 8
- Nitrogen metabolism: 15, 6
- MetaCyc:L-histidine biosynthesis: 15, 8
- Pentose phosphate pathway: 14, 8
- MetaCyc:L-lysine biosynthesis VI: 14, 9
- MetaCyc:geranylgeranyl diphosphate biosynthesis: 14, 7
- MetaCyc:plaunotol biosynthesis: 14, 7
- Tryptophan metabolism: 14, 12
- Strigol biosynthesis: 14, 4
- MetaCyc:L-phenylalanine biosynthesis II: 13, 6
- Butanoate metabolism: 13, 4
- MetaCyc:L-tryptophan biosynthesis: 13, 10
- Phylloquinone biosynthesis: 13, 0
- MetaCyc:starch biosynthesis: 12, 7
- MetaCyc:methylerythritol phosphate pathway I: 12, 7
- MetaCyc:L-valine biosynthesis: 12, 4
- Vitamin B6 metabolism: 12, 6
- Plastoquinone biosynthesis: 12, 7
- MetaCyc:L-leucine biosynthesis: 12, 8
- Selenocompound metabolism: 12, 8
- MetaCyc:polyisoprenoid biosynthesis: 11, 7
- Glyoxylate and dicarboxylate metabolism: 11, 4
- Nicotinate and nicotinamide metabolism: 11, 2
- MetaCyc:L-serine biosynthesis I: 11, 6
- MetaCyc:2-carboxy-1,4-naphthoquinol biosynthesis: 11, 2
- MetaCyc:D-galactose degradation I (Leloir pathway): 10, 2
- MetaCyc:sucrose biosynthesis II: 10, 3
- MetaCyc:sucrose degradation II (sucrose synthase): 10, 4
- Glutathione metabolism: 10, 6
- MetaCyc:L-citrulline biosynthesis: 10, 5
- MetaCyc:stachyose degradation: 10, 2
- MetaCyc:L-tyrosine degradation I: 10, 5
- THF biosynthesis: 10, 5
- MetaCyc:1,4-dihydroxy-2-naphthoate biosynthesis II (plants): 10, 2
- MetaCyc:vitamin E biosynthesis (tocopherols): 10, 5
- ABA precursors: 10, 3
- terpenoid backbone biosynthesis, MEP/DOXP pathway: 9, 4
- MetaCyc:5-aminoimidazole ribonucleotide biosynthesis I: 9, 6
- MetaCyc:L-ornithine biosynthesis I: 9, 4
- Ascorbate and aldarate metabolism: 9, 2
- MetaCyc:chorismate biosynthesis from 3-dehydroquinate: 9, 4
- Pinene, camphor and geraniol degradation: 9, 9
- MetaCyc:jasmonic acid biosynthesis: 8, 8
- oxylipin metabolism: 8, 8
- MetaCyc:heme b biosynthesis I (aerobic): 8, 6
- MetaCyc:inosine-5'-phosphate biosynthesis II: 8, 5
- glycerophospholipid metabolism: 8, 2
- Propanoate metabolism: 8, 4
- Porphyrin metabolism: 8, 6
- MetaCyc:3-(4-hydroxyphenyl)pyruvate biosynthesis: 8, 4
- MetaCyc:pentose phosphate pathway (non-oxidative branch) I: 8, 4
- MetaCyc:L-phenylalanine biosynthesis III (cytosolic, plants): 8, 4
- MetaCyc:lysine degradation II: 8, 8
- MetaCyc:lysine degradation III: 8, 8
- Chlorocyclohexane and chlorobenzene degradation: 8, 6
- cytokinin biosynthesis: 8, 1
- IMP synthesis: 7, 7
- MetaCyc:assimilatory sulfate reduction II: 7, 7
- sulfur assimilation: 7, 7
- pyruvate decarboxylation: 7, 5
- phosphatidylglycerol synthesis, chloroplast: 7, 7
- MetaCyc:flavin biosynthesis I (bacteria and plants): 7, 4
- Biosynthesis of various nucleotide sugars: 7, 1
- MetaCyc:UDP-N-acetyl-D-glucosamine biosynthesis II: 7, 1
- MetaCyc:L-phenylalanine degradation III: 7, 3
- MetaCyc:L-tyrosine biosynthesis II: 7, 3
- MetaCyc:urea cycle: 7, 5
- MetaCyc:3-dehydroquinate biosynthesis I: 7, 4
- MetaCyc:pyrimidine deoxyribonucleotides de novo biosynthesis I: 7, 1
- MetaCyc:L-arginine biosynthesis I (via L-ornithine): 6, 5
- MetaCyc:trans, trans-farnesyl diphosphate biosynthesis: 6, 5
- MetaCyc:alpha-linolenate metabolites biosynthesis: 6, 3
- MetaCyc:UDP-alpha-D-glucose biosynthesis: 6, 2
- MetaCyc:dTDP-beta-L-rhamnose biosynthesis: 6, 1
- MetaCyc:tetrapyrrole biosynthesis I (from glutamate): 6, 5
- MetaCyc:NAD de novo biosynthesis I: 6, 2
- MetaCyc:nitrogen remobilization from senescing leaves: 6, 4
- MetaCyc:pyrimidine ribonucleotides interconversion: 6, 2
- C5-Branched dibasic acid metabolism: 6, 3
- MetaCyc:TCA cycle II (plants and fungi): 6, 3
- MetaCyc:TCA cycle variation V (plant): 6, 3
- MetaCyc:L-homoserine biosynthesis: 6, 4
- MetaCyc:D-galactose detoxification: 6, 1
- Thiamine metabolism: 6, 2
- Tyrosine metabolism: 6, 4
- glycerolipid metabolism: 6, 3
- MetaCyc:L-isoleucine degradation I: 6, 1
- Inositol phosphate metabolism: 6, 2
- MetaCyc:L-citrulline degradation: 6, 3
- MetaCyc:tetrahydrofolate biosynthesis II: 6, 5
- MetaCyc:methylglyoxal degradation I: 6, 3
- MetaCyc:methylglyoxal degradation VIII: 6, 3
- MetaCyc:rubber biosynthesis: 6, 6
- MetaCyc:neoxanthin biosynthesis: 6, 2
- Betalain biosynthesis: 6, 6
- MetaCyc:5-deoxystrigol biosynthesis: 6, 3
- MetaCyc:pentose phosphate pathway (oxidative branch) I: 5, 5
- MetaCyc:assimilatory sulfate reduction IV: 5, 5
- MetaCyc:3,8-divinyl-chlorophyllide a biosynthesis I (aerobic, light-dependent): 5, 5
- MetaCyc:photorespiration I: 5, 6
- MetaCyc:photorespiration III: 5, 6
- MetaCyc:Inorganic Nitrogen Assimilation: 5, 4
- MetaCyc:adenosine ribonucleotides de novo biosynthesis: 5, 4
- MetaCyc:NAD(P)/NADPH interconversion: 5, 2
- diacylglycerol synthesis, chloroplast: 5, 1
- MetaCyc:glucose and glucose-1-phosphate degradation: 5, 1
- MetaCyc:gamma-glutamyl cycle (plant pathway): 5, 4
- MetaCyc:guanosine ribonucleotides de novo biosynthesis: 5, 1
- MetaCyc:glyoxylate cycle: 5, 2
- MetaCyc:uracil degradation I (reductive): 5, 1
- MetaCyc:L-leucine degradation I: 5, 1
- MetaCyc:mevalonate pathway I (eukaryotes and bacteria): 5, 2
- MetaCyc:L-valine degradation I: 5, 1
- Salicylic acid biosynthesis: 5, 2
- MetaCyc:UDP-alpha-D-galacturonate biosynthesis II (from D-galacturonate): 5, 2
- MetaCyc:pyrimidine deoxyribonucleotides de novo biosynthesis II: 5, 1
- Phenylpropanoid biosynthesis: 5, 3
- MetaCyc:phylloquinol biosynthesis: 5, 2
- alpha-Linolenic acid metabolism: 5, 4
- MetaCyc:sulfate activation for sulfonation: 4, 4
- MetaCyc:UMP biosynthesis I: 4, 2
- MetaCyc:ornithine-citrulline shuttle: 4, 4
- lysine synthesis: 4, 4
- sulfolipid synthesis, prokaryotic pathway: 4, 4
- MetaCyc:ammonia assimilation cycle II: 4, 4
- MetaCyc:glutamate-glutamine shuttle: 4, 4
- Exchange and demand reactions: 4, 0
- MetaCyc:GDP-alpha-D-glucose biosynthesis: 4, 1
- MetaCyc:adenosine nucleotides degradation I: 4, 0
- MetaCyc:L-glutamine degradation I: 4, 4
- MetaCyc:NAD salvage (plants): 4, 0
- MetaCyc:NAD salvage pathway V (PNC V cycle): 4, 0
- MetaCyc:L-glutamate degradation IV: 4, 0
- MetaCyc:S-methyl-5-thio-alpha-D-ribose 1-phosphate degradation I: 4, 1
- MetaCyc:pyridoxal 5'-phosphate salvage I: 4, 2
- MetaCyc:pyridoxal 5'-phosphate salvage II (plants): 4, 2
- MetaCyc:malate-oxaloacetate shuttle II: 4, 2
- MetaCyc:L-aspartate biosynthesis: 4, 2
- MetaCyc:L-aspartate degradation I: 4, 2
- Cyanoamino acid metabolism: 4, 0
- Sulfur metabolism: 4, 2
- MetaCyc:L-Ndelta-acetylornithine biosynthesis: 4, 0
- MetaCyc:L-arginine degradation VI (arginase 2 pathway): 4, 0
- MetaCyc:L-proline biosynthesis III (from L-ornithine): 4, 0
- MetaCyc:purine deoxyribonucleosides salvage: 4, 2
- Fatty acid metabolism: 4, 2
- MetaCyc:salicylate biosynthesis I: 4, 2
- MetaCyc:salicylate biosynthesis II: 4, 2
- MetaCyc:pyrimidine deoxyribonucleotide phosphorylation: 4, 1
- MetaCyc:L-isoleucine biosynthesis I (from threonine): 4, 3
- MetaCyc:sucrose degradation III (sucrose invertase): 4, 2
- Biotin metabolism: 4, 0
- Phosphonate and phosphinate metabolism: 4, 3
- MetaCyc:zeaxanthin biosynthesis: 4, 2
- PRPP synthesis: 4, 4
- Redox cofactors: 3, 2
- sulfolipid synthesis, eukaryotic pathway: 3, 3
- MetaCyc:L-threonine biosynthesis: 3, 3
- MetaCyc:traumatin and (Z)-3-hexen-1-yl acetate biosynthesis: 3, 3
- pyrophosphate recycling: 3, 2
- MetaCyc:L-glutamate biosynthesis V: 3, 3
- MetaCyc:UTP and CTP de novo biosynthesis: 3, 2
- MetaCyc:gamma-glutamyl cycle: 3, 2
- MetaCyc:reactive oxygen species degradation: 3, 2
- MetaCyc:CMP phosphorylation: 3, 1
- MetaCyc:4-aminobutanoate degradation I: 3, 0
- MetaCyc:GDP-mannose biosynthesis: 3, 1
- MetaCyc:pseudouridine degradation: 3, 0
- MetaCyc:cyanide detoxification I: 3, 0
- MetaCyc:4-aminobenzoate biosynthesis I: 3, 5
- MetaCyc:allantoin degradation to ureidoglycolate II (ammonia producing): 3, 0
- MetaCyc:detoxification of reactive carbonyls in chloroplasts: 3, 3
- MetaCyc:methylglyoxal degradation III: 3, 3
- MetaCyc:biotin biosynthesis from 8-amino-7-oxononanoate I: 3, 0
- MetaCyc:cyanate degradation: 3, 1
- MetaCyc:trans-zeatin biosynthesis: 3, 1
- MetaCyc:selenate reduction: 3, 3
- CDP-diacylglycerol synthesis, chloroplast: 2, 2
- lysophosphatidic acid synthesis, chloroplast: 2, 1
- MetaCyc:ammonia assimilation cycle I: 2, 2
- MetaCyc:L-methionine biosynthesis II: 2, 2
- phosphatidic acid synthesis, chloroplast: 2, 1
- NAD synthesis: 2, 1
- MetaCyc:nitric oxide biosynthesis I (plants): 2, 1
- MetaCyc:glutathione-peroxide redox reactions: 2, 2
- MetaCyc:S-adenosyl-L-methionine salvage II: 2, 1
- MetaCyc:L-alanine degradation II (to D-lactate): 2, 1
- MetaCyc:L-glutamate degradation I: 2, 1
- MetaCyc:superoxide radicals degradation: 2, 1
- Pentose and glucuronate interconversions: 2, 0
- MetaCyc:malate-oxaloacetate shuttle I: 2, 1
- MetaCyc:allantoin degradation to glyoxylate II: 2, 0
- MetaCyc:glutathione biosynthesis: 2, 2
- MetaCyc:L-serine biosynthesis II: 2, 0
- MetaCyc:L-arginine degradation I (arginase pathway): 2, 0
- MetaCyc:L-ornithine biosynthesis II: 2, 0
- MetaCyc:pyruvate fermentation to (S)-lactate: 2, 0
- MetaCyc:glycine biosynthesis: 2, 0
- MetaCyc:mannitol biosynthesis: 2, 0
- MetaCyc:glycerol degradation I: 2, 0
- MetaCyc:glutathione degradation: 2, 2
- MetaCyc:pyrimidine nucleobases salvage I: 2, 1
- MetaCyc:pyrimidine salvage pathway: 2, 1
- MetaCyc:photosynthesis light reactions I (plastocyanin): 2, 2
- MetaCyc:homocysteine and cysteine interconversion: 2, 1
- MetaCyc:ketogenesis: 2, 0
- Styrene degradation: 2, 0
- MetaCyc:UDP-alpha-D-galacturonate biosynthesis I (from UDP-D-glucuronate): 2, 0
- MetaCyc:S-methyl-5'-thioadenosine degradation I: 2, 0
- MetaCyc:UDP-beta-L-arabinose biosynthesis I (from UDP-alpha-D-xylose): 2, 0
- MetaCyc:beta-alanine biosynthesis II: 2, 0
- Steroid hormone biosynthesis: 2, 0
- MetaCyc:allantoin degradation to ureidoglycolate I (urea producing): 2, 0
- Sphingolipid metabolism: 2, 0
- Polyketide sugar unit biosynthesis: 2, 0
- MetaCyc:coenzyme A biosynthesis II (eukaryotic): 2, 0
- MetaCyc:gallate biosynthesis: 2, 1
- MetaCyc:L-proline biosynthesis I (from L-glutamate): 2, 0
- MetaCyc:L-proline degradation I: 2, 0
- MetaCyc:4-amino-2-methyl-5-diphosphomethylpyrimidine biosynthesis I: 2, 1
- MetaCyc:6-hydroxymethyl-dihydropterin diphosphate biosynthesis I: 2, 0
- MetaCyc:cyanide degradation: 2, 0
- MetaCyc:seleno-amino acid biosynthesis (plants): 2, 2
- MetaCyc:beta-carotene biosynthesis: 2, 0
- MetaCyc:D-sorbitol degradation I: 2, 1
- Steroid biosynthesis: 2, 0
- MetaCyc:violaxanthin, antheraxanthin and zeaxanthin interconversion: 2, 1
- MetaCyc:abscisic acid biosynthesis: 2, 1
- MetaCyc:alpha-carotene biosynthesis: 2, 1
- MetaCyc:ascorbate glutathione cycle: 2, 2
- MetaCyc:trans-lycopene biosynthesis II (oxygenic phototrophs and green sulfur bacteria): 2, 1
- MetaCyc:CO2 fixation into oxaloacetate (anaplerotic): 2, 1
- MetaCyc:vitamin E biosynthesis (tocotrienols): 2, 1
- MetaCyc:UDP-alpha-D-galactose biosynthesis: 2, 1
- UDP-galactose synthesis: 2, 1
- UMP synthesis: 1, 2
- MetaCyc:geranyl diphosphate biosynthesis: 1, 0
- MetaCyc:L-glutamine biosynthesis I: 1, 1
- glutamine synthesis: 1, 1
- lipid remodeling, heat shock stress: 1, 0
- MetaCyc:NADP biosynthesis: 1, 1
- NADP synthesis: 1, 1
- MetaCyc:nitrate reduction II (assimilatory): 1, 1
- nitrate assimilation: 1, 1
- phosphatidylglycerophosphate synthesis, chloroplast: 1, 1
- MetaCyc:L-glutamate biosynthesis IV: 1, 1
- MetaCyc:urea degradation II: 1, 0
- MetaCyc:L-methionine degradation I (to L-homocysteine): 1, 0
- MetaCyc:glycine degradation: 1, 1
- MetaCyc:UDP-alpha-D-glucuronate biosynthesis (from UDP-glucose): 1, 0
- MetaCyc:UDP-beta-L-rhamnose biosynthesis: 1, 0
- MetaCyc:L-asparagine degradation I: 1, 0
- MetaCyc:L-asparagine biosynthesis I: 1, 0
- MetaCyc:4-aminobutanoate degradation IV: 1, 0
- MetaCyc:D-mannose degradation I: 1, 0
- MetaCyc:mannitol degradation II: 1, 0
- Aminobenzoate degradation: 1, 0
- MetaCyc:trehalose biosynthesis I: 1, 0
- MetaCyc:glycerol-3-phosphate shuttle: 1, 0
- MetaCyc:GDP-L-fucose biosynthesis I (from GDP-D-mannose): 1, 0
- MetaCyc:L-cysteine biosynthesis I: 1, 1
- MetaCyc:adenosine deoxyribonucleotides de novo biosynthesis I: 1, 1
- MetaCyc:phytate degradation I: 1, 1
- MetaCyc:D-myo-inositol (1,4,5)-trisphosphate degradation: 1, 1
- MetaCyc:myo-inositol biosynthesis: 1, 1
- MetaCyc:guanine and guanosine salvage III: 1, 0
- MetaCyc:UDP-alpha-D-xylose biosynthesis: 1, 0
- MetaCyc:phosphatidylethanolamine biosynthesis II: 1, 0
- MetaCyc:UDP-alpha-D-glucuronate biosynthesis (from myo-inositol): 1, 0
- MetaCyc:guanosine deoxyribonucleotides de novo biosynthesis I: 1, 1
- MetaCyc:pyrimidine ribonucleosides salvage I: 1, 0
- MetaCyc:pyrimidine ribonucleosides salvage II: 1, 0
- Diterpenoid biosynthesis: 1, 1
- MetaCyc:ent-kaurene biosynthesis I: 1, 1
- MetaCyc:pyrimidine deoxyribonucleotides dephosphorylation: 1, 0
- MetaCyc:cinnamate esters biosynthesis: 1, 0
- MetaCyc:phosphopantothenate biosynthesis I: 1, 0
- MetaCyc:pyrimidine deoxyribonucleosides salvage: 1, 0
- MetaCyc:plastoquinol-9 biosynthesis I: 1, 1
- MetaCyc:coniferin metabolism: 1, 0
- MetaCyc:siroheme biosynthesis: 1, 1
- MetaCyc:serotonin and melatonin biosynthesis II: 1, 1
- MetaCyc:sphingolipid biosynthesis (plants): 1, 0
- MetaCyc:tetrahydrofolate biosynthesis I: 1, 0
- MetaCyc:indole-3-acetate biosynthesis II: 1, 0
- MetaCyc:GDP-L-fucose biosynthesis II (from L-fucose): 1, 0
- MetaCyc:L-arginine degradation X (arginine monooxygenase pathway): 1, 0
- MetaCyc:phytochromobilin biosynthesis: 1, 1
- Degradation of aromatic compounds: 1, 0
- MetaCyc:salidroside biosynthesis: 1, 1
- Lipopolysaccharide biosynthesis: 1, 0
- MetaCyc:glycine betaine biosynthesis III (plants): 1, 1
- Anthocyanin biosynthesis: 1, 0
- MetaCyc:anthocyanidin modification (Arabidopsis): 1, 0
- MetaCyc:lutein biosynthesis: 1, 0
- MetaCyc:1D-myo-inositol hexakisphosphate biosynthesis III (Spirodela polyrrhiza): 1, 0
- MetaCyc:heme a biosynthesis: 1, 0
- Monoterpenoid biosynthesis: 1, 1
- MetaCyc:VTC2 cycle: 1, 0
- MetaCyc:octaprenyl diphosphate biosynthesis: 1, 0
- Sesquiterpenoid and triterpenoid biosynthesis: 1, 0
- Flavonoid biosynthesis: 1, 0
- MetaCyc:fructose 2,6-bisphosphate biosynthesis: 1, 0
- ADN salvage: 1, 1
- MetaCyc:sulfoquinovosyl diacylglycerol biosynthesis: 1, 1

Biomass reaction BiomassRxn (biomass): 5 H2O, water + 10 Adenosine 5-triphosphate + 6 Nicotinamide adenine dinucleotide phosphate - reduced + 2.5 O2, oxygen + Glucose + 5 H+, proton + Lipid + Nicotinamide adenine dinucleotide + Secondary metabolites and precursors prod. in chloroplast + Pigments + Proteins + Starch, X+5 glucose units => 5 Nicotinamide adenine dinucleotide phosphate + 10 Adenosine 5-diphosphate + 10 Orthophosphate

Biomass reaction PigmentPool (biomass): 0.1305 beta-Carotene + [PR010401] Chlorophyll_a + 0.3212 [PR010401] Chlorophyll_b + 0.0112 Zeaxanthin + 0.0112 Antheraxanthin + 0.1497 Lutein + 0.0596 neoxanthin + 0.0112 Violaxanthin => Pigments